1807752.0 (lanl/friendlyNets): Carotenoid biosynthesis
Organism: Bacteroidales bacterium H4
3 reactions and 1 gene.
The model file names no subsystems; reactions are grouped by the subsystem or pathway that their identifiers have in BiGG, VMH, KEGG or MetaCyc, so a group may be only a fragment of its pathway.

1. Geranylgeranyl-diphosphate:geranylgeranyl-diphosphate geranylgeranyltransferase, EC 2.5.1.32, 2.5.1.99
   2 Geranylgeranyl diphosphate => PPi + H+ + Prephytoene diphosphate  (cytosol)
   Genes: MDA3821749.1

2. prephytoene diphosphate:geranylgeranyl-diphosphate geranylgeranyltransferase, EC 2.5.1.32
   Prephytoene diphosphate => 15-cis-Phytoene + PPi + H+  (cytosol)
   Genes: MDA3821749.1

3. prephytoene diphosphate:geranylgeranyl-diphosphate geranylgeranyltransferase, EC 2.5.1.32
   Prephytoene diphosphate => Phytoene + PPi + H+  (cytosol)
   Genes: MDA3821749.1